One subsystem of EMBL GEMs Streptococcus sanguinis SK36, a genome-scale metabolic model of Streptococcus sanguinis SK36: 5 reactions and 5 genes.
The model file names no subsystems; reactions are grouped by the subsystem or pathway that their identifiers have in BiGG, VMH, KEGG or MetaCyc, so a group may be only a fragment of its pathway.

1. Alanine racemase, EC 5.1.1.1
   L-Alanine <=> D-Alanine  (cytosol)
   Genes: YP_001034542.1

2. L-alanine transaminase, EC 2.6.1.2
   2-Oxoglutarate + L-Alanine <=> L-Glutamate + Pyruvate  (cytosol)
   Genes: YP_001034557.1

3. Aspartate transaminase, EC 2.6.1.1
   2-Oxoglutarate + L-Aspartate <=> L-Glutamate + Oxaloacetate  (cytosol)
   Genes: YP_001035331.1

4. L-asparaginase, EC 3.5.1.38
   L-Asparagine + H2O => L-Aspartate + Ammonium  (cytosol)
   Genes: YP_001034544.1

5. Asparagine synthase (glutamine-hydrolysing), EC 6.3.5.4
   L-Aspartate + ATP + L-Glutamine + H2O => AMP + L-Asparagine + L-Glutamate + H+ + Diphosphate  (cytosol)
   Genes: YP_001034048.1

Genes: YP_001034542.1, YP_001034557.1, YP_001034544.1, YP_001034048.1, YP_001035331.1

Subsystem: Alanine and Aspartate Metabolism